One subsystem of AGORA2 Staphylococcus aureus subsp aureus 21333, a genome-scale metabolic model of Staphylococcus aureus subsp aureus 21333, version 2.01: 11 reactions and 11 genes.

1. acyl-carrier protein synthase, EC 2.7.8.7
   apoprotein + CoA => acyl carrier protein + H+ + adenosine 3,5-bismonophosphate(4-)  (cytosol)
   Genes: SA21333_RS06850

2. 3-methyl-2-oxobutanoate hydroxymethyltransferase, EC 2.1.2.11
   3-methyl-2-oxobutanoate + H2O + 5,10-Methylenetetrahydrofolate => 2-Dehydropantoate + 5,6,7,8-Tetrahydrofolate  (cytosol)
   Genes: 904767.3.1720.peg

3. 2-dehydropantoate 2-reductase, EC 1.1.1.169
   2-Dehydropantoate + H+ + NADPH => NADP+ + (R)-Pantoate  (cytosol)
   Genes: 904767.3.1066.peg or 904767.3.1721.peg

4. pantothenate synthase, EC 6.3.2.1
   beta-alanine + ATP + (R)-Pantoate => AMP + H+ + (R)-Pantothenate + Diphosphate  (cytosol)
   Genes: 904767.3.1719.peg

5. Pantothenate Kinase, EC 2.7.1.33
   ATP + (R)-Pantothenate => D-4-Phosphopantothenate + ADP + H+  (cytosol)
   Genes: 904767.3.431_8.peg

6. Phosphopantothenate-Cysteine Ligase, EC 6.3.2.-, 6.3.2.5
   D-4-Phosphopantothenate + ATP + L-cysteine => N-((R)-4-Phosphopantothenoyl)-L-cysteine + AMP + H+ + Diphosphate  (cytosol)
   Genes: SA21333_RS05050

7. Phosphopantothenoylcysteine Decarboxylase, EC 4.1.1.36
   N-((R)-4-Phosphopantothenoyl)-L-cysteine + H+ => CO2 + Pantetheine 4-phosphate  (cytosol)
   Genes: 904767.3.182.peg or 904767.3.361.peg

8. Phosphopantetheine Adenylyltransferase (Ec 2.7.7.3)
   ATP + H+ + Pantetheine 4-phosphate => Dephospho-CoA + Diphosphate  (cytosol)
   Genes: 904767.3.2439_15.peg

9. Dephospho Coenzyme A Kinase, EC 2.7.1.24
   ATP + Dephospho-CoA => ADP + CoA + H+  (cytosol)
   Genes: 904767.3.235_12.peg

10. ATP:Pantothenate 4-Phosphotransferase, EC 2.7.1.33
   ATP + pantetheine <=> ADP + H+ + Pantetheine 4-phosphate  (cytosol)
   Genes: 904767.3.431_8.peg

11. (R)-4-Phosphopantothenate:L-Cysteine Ligase Ec:6.3.2.5
   D-4-Phosphopantothenate + CTP + L-cysteine => N-((R)-4-Phosphopantothenoyl)-L-cysteine + CMP + H+ + Diphosphate  (cytosol)
   Genes: 904767.3.182.peg

Subsystem: CoA synthesis